AGORA2 Escherichia coli Envira 8 11: Pyruvate metabolism
Organism: Escherichia coli Envira 8 11
35 reactions and 68 genes.

1. L-Citramalyl-CoA hydro-lyase (3SCITMCOAHL)
   (3S)-citramalyl-CoA(5-) <-> H2O + itaconyl-CoA(5-)  (cytosol)
   Genes: ECENVIRA811_RS24040

2. aldehyde dehydrogenase (aminoacetaldehyde, nad[c]) (AACGLYDH), EC 1.2.1.3
   Aminoacetaldehyde + H2O + NAD+ <-> Glycine + 2 H+ + NADH  (cytosol)
   Genes: WP_000183978.1 or WP_000115948.1 or WP_000153502.1 or WP_001075700.1
   MetaNetX MNXR27865

3. (R)-Acetoin racemase (ACTNR)
   (R)-Acetoin <-> (S)-Acetoin  (cytosol)
   Genes: ECENVIRA811_RS22230 or WP_000816280.1

4. 2-Oxogluterate synthase (AKGS), EC 1.2.4.2, 1.8.1.4, 2.3.1.61
   CO2 + NADH + Succinyl-CoA -> 2-Oxoglutarate + CoA + NAD+  (cytosol)
   Genes: ECENVIRA811_RS06040 or ECENVIRA811_RS06045
   MetaNetX MNXR595

5. alcohol dehydrogenase (glycerol) (ALCD19), EC 1.1.1.1
   D-Glyceraldehyde + H+ + NADH <-> Glycerol + NAD+  (cytosol)
   Genes: (ECENVIRA811_RS27125 or WP_000737335.1 or WP_001355796.1 or ECENVIRA811_RS10795 or ECENVIRA811_RS23325 or ECENVIRA811_RS09610 or ECENVIRA811_RS04160) or WP_001058807.1
   MetaNetX MNXR68334

6. Alcohol Dehydrogenase (L-Lactaldehyde) (ALCD22_L), EC 1.1.1.21, 1.1.1.6
   (S)-lactaldehyde + NAD+ -> H+ + methylglyoxal + NADH  (cytosol)
   Genes: WP_001058807.1
   KEGG R10715; MetaNetX MNXR95715

7. Lactoylglutathione Lyase (LGTHL), EC 4.4.1.5
   Reduced glutathione + methylglyoxal -> (R)-S-lactoylglutathionate(1-)  (cytosol)
   Genes: ECENVIRA811_RS12010 or WP_001237796.1
   Rhea 19072; KEGG R02530; MetaNetX MNXR100355

8. Hydroxyacylglutathione Hydrolase (GLYOX), EC 3.1.2.6
   H2O + (R)-S-lactoylglutathionate(1-) -> Reduced glutathione + H+ + D-lactate  (cytosol)
   Genes: WP_001052707.1 or ECENVIRA811_RS03345
   Rhea 25248; KEGG R01736; MetaNetX MNXR100353

9. D-Lactate dehydrogenase irreversible (D_LACD), EC 1.1.2.4, 1.1.2.5
   2 Ferricytochrome c + D-lactate -> 2 Ferrocytochrome C + 2 H+ + Pyruvate  (cytosol)
   Genes: ECENVIRA811_RS14585 or ECENVIRA811_RS10275 or WP_000097369.1
   MetaNetX MNXR68632

10. 2-aceto-2-hydroxybutanoate synthase (ACHBS), EC 2.2.1.6
   2-Oxobutanoate + H+ + Pyruvate -> (S)-2-Aceto-2-hydroxybutanoate + CO2  (cytosol)
   Genes: WP_000754468.1 or WP_000168480.1
   MetaNetX MNXR76182

11. 4-hydroxy-2-oxohexanoate pyruvate-lyase (propanal-forming) (HOHPL)
   Propanal + Pyruvate <-> 4-Hydroxy-2-oxohexanoate  (cytosol)
   Genes: WP_001013499.1 or ECENVIRA811_RS04285

12. D-Lactate Dehydrogenase (LDH_D), EC 1.1.1.28
   D-lactate + NAD+ <-> H+ + NADH + Pyruvate  (cytosol)
   Genes: (WP_000097369.1 or ECENVIRA811_RS10275 or ECENVIRA811_RS14585) or (ECENVIRA811_RS14585 or ECENVIRA811_RS10275 or WP_000097369.1)
   Rhea 16372; KEGG R00704; MetaNetX MNXR101037

13. pyruvate formate lyase (PFL), EC 2.3.1.54
   CoA + Pyruvate -> Acetyl-CoA + Formate  (cytosol)
   Genes: (ECENVIRA811_RS20920 or ECENVIRA811_RS06975 or ECENVIRA811_RS25475) or (ECENVIRA811_RS07405 or ECENVIRA811_RS06980 or ECENVIRA811_RS25480)
   MetaNetX MNXR4175

14. acetaldehyde dehydrogenase (acetylating) (ACALD), EC 1.2.1.10
   Acetaldehyde + CoA + NAD+ <-> Acetyl-CoA + H+ + NADH  (cytosol)
   Genes: ECENVIRA811_RS16305 or ECENVIRA811_RS09610 or WP_000044314.1
   MetaNetX MNXR353

15. Acetyl-CoA:carbon-dioxide ligase (ADP-forming) (ACCOACL), EC 6.4.1.2
   Acetyl-CoA + Carboxybiotin-carboxyl-carrier protein -> Holocarboxylase (biotin covalent bound to Lys residue of apoC) + Malonyl-CoA  (cytosol)
   Genes: ECENVIRA811_RS15480 and ECENVIRA811_RS03205
   MetaNetX MNXR48676

16. Pyruvate-flavodoxin oxidoreductase (EC 1.2.7.-) (POR4), EC 1.2.7.1
   Acetyl-CoA + CO2 + Reduced ferredoxin <-> CoA + Oxidized ferredoxin + H+ + Pyruvate  (cytosol)
   Genes: ECENVIRA811_RS10260
   MetaNetX MNXR84837

17. pyruvate oxidase (POX), EC 1.2.2.2
   H2O + Pyruvate + Ubiquinone-8 -> Acetate + CO2 + Ubiquinol-8  (cytosol)
   Genes: ECENVIRA811_RS07225
   MetaNetX MNXR55841

18. acetate kinase (ACKr), EC 2.7.2.1
   Acetate + ATP <-> Acetyl phosphate + ADP  (cytosol)
   Genes: (WP_000095707.1 or ECENVIRA811_RS15380 or ECENVIRA811_RS20925) or ECENVIRA811_RS20925
   MetaNetX MNXR390

19. acylphosphatase (2) (ACYP_2), EC 3.6.1.7
   Acetyl phosphate + H2O -> Acetate + H+ + phosphate  (cytosol)
   Genes: ECENVIRA811_RS07750
   MetaNetX MNXR461

20. Pyrophosphate:acetate phosphotransferase (PPIACPT)
   Acetate + Diphosphate -> Acetyl phosphate + phosphate  (cytosol)
   Genes: ECENVIRA811_RS05120 or WP_000855388.1 or ECENVIRA811_RS04125 or WP_000661649.1
   MetaNetX MNXR8294

21. phosphotransacetylase (PTAr), EC 2.3.1.8
   Acetyl-CoA + phosphate <-> Acetyl phosphate + CoA  (cytosol)
   Genes: ECENVIRA811_RS15385 or WP_000086722.1
   MetaNetX MNXR4502

22. pyruvate oxidase (PYROX), EC 1.2.3.3
   H+ + O2 + phosphate + Pyruvate -> Acetyl phosphate + CO2 + Hydrogen peroxide  (cytosol)
   Genes: WP_000815352.1
   MetaNetX MNXR4372

23. Formate-hydrogen lyase (FHL), EC 1.2.1.2, 1.12.1.2
   Formate + H+ -> CO2 + Hydrogen  (cytosol)
   MetaNetX MNXR68996

24. D-lactate dehydrogenase (LDH_D2), EC 1.1.2.4
   D-lactate + Ubiquinone-8 -> Pyruvate + Ubiquinol-8  (cytosol)
   Genes: ECENVIRA811_RS14585 or ECENVIRA811_RS10275 or WP_000097369.1
   MetaNetX MNXR69308

25. Lactaldehyde Dehydrogenase (LCADi), EC 1.2.1.22
   H2O + (S)-lactaldehyde + NAD+ -> 2 H+ + L-lactate + NADH  (cytosol)
   Genes: ECENVIRA811_RS23320 or ECENVIRA811_RS10425
   Rhea 14280; KEGG R01446; MetaNetX MNXR101018

26. S lactate acetaldehyde lyase formate forming (LACL)
   L-lactate -> Acetaldehyde + Formate  (cytosol)
   Genes: ECENVIRA811_RS02145

27. L-Lactate dehydrogenase, irreversible (L_LACD)
   2 Ferricytochrome c + L-lactate -> 2 Ferrocytochrome C + 2 H+ + Pyruvate  (cytosol)
   Genes: ECENVIRA811_RS23440

28. L-Lactate dehydrogenase (ubiquinone) (L_LACD2), EC 1.1.2.3
   L-lactate + Ubiquinone-8 -> Pyruvate + Ubiquinol-8  (cytosol)
   Genes: ECENVIRA811_RS23440
   MetaNetX MNXR55668

29. L-Lactate dehydrogenase (menaquinone) (L_LACD3), EC 1.1.2.3
   L-lactate + Menaquinone 8 -> Menaquinol 8 + Pyruvate  (cytosol)
   Genes: ECENVIRA811_RS23440
   MetaNetX MNXR69304

30. Lactaldehyde reductase (glycolaldehyde) (LCAR2)
   glycolaldehyde + H+ + NADH <-> 1,2-Ethanediol + NAD+  (cytosol)
   Genes: ECENVIRA811_RS18460 or WP_000013588.1
   MetaNetX MNXR14888

31. Malic Enzyme (NADP) (ME2), EC 1.1.1.40
   L-malate + NADP+ -> CO2 + NADPH + Pyruvate  (cytosol)
   Genes: WP_000342642.1 or ECENVIRA811_RS16345
   Rhea 18256; KEGG R00216; MetaNetX MNXR101443

32. Dihydroxyacetone phosphotransferase (DHAPT), EC 2.7.1.121
   glycerone + Phosphoenolpyruvate -> Dihydroxyacetone phosphate + Pyruvate  (cytosol)
   Genes: ECENVIRA811_RS09395 or ECENVIRA811_RS09395 or ECENVIRA811_RS09395 or ECENVIRA811_RS09400 or ECENVIRA811_RS09395 or ECENVIRA811_RS09405
   MetaNetX MNXR1539

33. Methylglyoxal Synthase (MGSA), EC 4.2.3.3
   Dihydroxyacetone phosphate -> methylglyoxal + phosphate  (cytosol)
   Genes: ECENVIRA811_RS07720 or WP_000424181.1
   Rhea 17940; KEGG R01016; MetaNetX MNXR101551

34. phosphoenolpyruvate carboxylase (PPC), EC 4.1.1.31
   CO2 + H2O + Phosphoenolpyruvate -> H+ + Oxaloacetate + phosphate  (cytosol)
   Genes: ECENVIRA811_RS25500 or WP_001005579.1

35. Pyrophosphate:oxaloacetate carboxy-lyase (transphosphorylating) (PPIOAACL)
   Oxaloacetate + Diphosphate -> CO2 + Phosphoenolpyruvate + phosphate  (cytosol)
   Genes: ECENVIRA811_RS19145 or WP_000122080.1
   MetaNetX MNXR6073